One subsystem of AGORA2 Campylobacter coli 151 9, a genome-scale metabolic model of Campylobacter coli 151 9, version 2.01: 8 reactions and 11 genes.

1. arabinose-5-phosphate isomerase, EC 5.3.1.13
   D-ribulose 5-phosphate(2-) <=> D-Arabinose 5-phosphate  (cytosol)
   Genes: CCO8_RS02080
   MetaNetX MNXR300

2. altronate hydrolase, EC 4.2.1.7
   D-Altronate => 2-Dehydro-3-deoxy-D-gluconate + H2O  (cytosol)
   Genes: FOC43_RS05015 or WP_002836244.1
   MetaNetX MNXR686

3. 2-dehydro-3-deoxygluconokinase, EC 2.7.1.178, 2.7.1.45
   2-Dehydro-3-deoxy-D-gluconate + ATP => 2-Dehydro-3-deoxy-D-gluconate 6-phosphate + ADP + H+  (cytosol)
   Genes: CCO8_RS08060

4. D ribose aldose ketose isomerase
   D-ribose <=> D-ribulose  (cytosol)
   Genes: CCO8_RS07285
   MetaNetX MNXR71594

5. D-Galactono-1,4-lactone hydroxyacylhydrolase
   gamma-D-Galactonolactone + H2O <=> D-Galactonate + H+  (cytosol)
   Genes: WP_002810734.1

6. L-ribulose-5-phosphate 3-epimerase, EC 5.1.3.22, 5.-.-.-
   L-Ribulose 5-phosphate <=> L-Xylulose 5-phosphate  (cytosol)
   Genes: 887285.3.339_38.peg
   MetaNetX MNXR5347

7. UDPglucoseNAD+ oxidoreductase, EC 1.1.1.22
   H2O + 2 NAD+ + UDPglucose <=> 3 H+ + 2 NADH + UDP-D-glucuronate  (cytosol)
   Genes: FOC43_RS00485 or CCO8_RS00750
   MetaNetX MNXR70030

8. xylose isomerase, EC 5.3.1.5
   aldehydo-D-xylose <=> D-xylulose  (cytosol)
   Genes: CCO8_RS01480 or WP_002781014.1
   MetaNetX MNXR93714

Genes: CCO8_RS02080, FOC43_RS05015, WP_002836244.1, CCO8_RS08060, CCO8_RS07285, WP_002810734.1, 887285.3.339_38.peg, FOC43_RS00485, CCO8_RS00750, CCO8_RS01480, WP_002781014.1

Subsystem: Pentose and glucuronate interconversions